A KEGG organism pathway
Organism: Rhizobium sp. BT03 (Prokaryotes > Bacteria > Alphaproteobacteria > Rhizobium)
Genes are placed on KEGG's reference pathway by orthology. The organism may not use every step.
Only part of this genome's gene assignments is listed here.

## Reaction sequence 1
Step 1: D-Glucose 1-phosphate => dTDP-glucose. dTTP + D-Glucose 1-phosphate <=> Diphosphate + dTDP-glucose (R02328, EC 2.7.7.24). Catalysed by glucose-1-phosphate thymidylyltransferase: rfbA (QMO80_001066), rfbA (QMO80_001816).
Step 2: dTDP-glucose => dTDP-4-oxo-6-deoxy-D-glucose. dTDP-glucose <=> dTDP-4-oxo-6-deoxy-D-glucose + H2O (R06513, EC 4.2.1.46). Catalysed by dTDP-glucose 4,6-dehydratase: rfbB (QMO80_001064), rfbB (QMO80_001795).
Step 3: dTDP-4-oxo-6-deoxy-D-glucose <=> dTDP-4-dehydro-beta-L-rhamnose (R06514, EC 5.1.3.13). Catalysed by dTDP-4-dehydrorhamnose 3,5-epimerase: rfbC (QMO80_001063), rfbC (QMO80_002353).
Step 4: dTDP-4-dehydro-beta-L-rhamnose => dTDP-L-rhamnose. dTDP-L-rhamnose + NADP+ <=> dTDP-4-dehydro-beta-L-rhamnose + NADPH + H+ (R02777, EC 1.1.1.133). Catalysed by dTDP-4-dehydrorhamnose reductase: rfbD (QMO80_001065).

## Further reactions
D-Glucose 1-phosphate <=> D-Glucose 6-phosphate (R08639, EC 5.4.2.2). Catalysed by phosphoglucomutase: QMO80_003271.

Name of this pathway: Streptomycin biosynthesis - Rhizobium sp. BT03
KEGG pathway rhiz00521
Class: Metabolism > Biosynthesis of other secondary metabolites

Streptomycin is an aminocyclitol-aminoglycoside antibiotic produced by Streptomyces griseus. Streptomycin consists of aminocyclitol (streptidine), 6-deoxyhexose (streptose), and N-methyl-L-glucosamine moieties, which are formed by independent biosynthetic pathways. All of the moieties are derived from D-glucose. The streptidine moiety is synthesized via myo-inositol, which is then oxidized at C-1 and transaminated to give scyllo-inosamine. After phosphorylation, the compound is transamidinated by arginine. The same procedure is repeated at the C-3 position. The streptose moiety is made from D-glucose via a dTDP-glucose pathway. The exact biosynthetic route for the N-methyl-L-glucosamine moiety is unknown, though the biosynthetic gene cluster have been proposed.

## Modules complete in this genome
dTDP-L-Rha biosynthesis, Glc-1P => dTDP-L-Rha (M00793)
